One subsystem of Lactobacillus paracasei subsp. paracasei Lpp48 (Tjmoutinho/Lactobacillus), a genome-scale metabolic model of Lacticaseibacillus paracasei subsp. paracasei Lpp48: 19 reactions and 29 genes.
The model file names no subsystems; reactions are grouped by the subsystem or pathway that their identifiers have in BiGG, VMH, KEGG or MetaCyc, so a group may be only a fragment of its pathway.

1. beta-D-Glucose:NAD+ 1-oxoreductase, EC 1.1.1.118, 1.1.1.47
   NAD + beta-D-Glucose <-> NADH + H+ + Gluconolactone  (cytosol)
   Genes: 1256217_._3_._peg_._1115 or 1256217_._3_._peg_._1115

2. beta-D-Glucose:NADP+ 1-oxoreductase, EC 1.1.1.119, 1.1.1.47
   NADP + beta-D-Glucose <-> NADPH + H+ + Gluconolactone  (cytosol)
   Genes: 1256217_._3_._peg_._1115 or 1256217_._3_._peg_._1115

3. ATP:D-ribose 5-phosphotransferase, EC 2.7.1.15
   ATP + D-Ribose <-> ADP + H+ + ribose-5-phosphate  (cytosol)
   Genes: 1256217_._3_._peg_._2464

4. ATP:D-ribose-5-phosphate diphosphotransferase, EC 2.7.6.1
   ATP + ribose-5-phosphate <-> AMP + H+ + PRPP  (cytosol)
   Genes: 1256217_._3_._peg_._636 or 1256217_._3_._peg_._904

5. Sedoheptulose-7-phosphate:D-glyceraldehyde-3-phosphate glycolaldehyde transferase, EC 2.2.1.1
   Glyceraldehyde3-phosphate + Sedoheptulose7-phosphate <-> ribose-5-phosphate + D-Xylulose5-phosphate  (cytosol)
   Genes: 1256217_._3_._peg_._2193 or 1256217_._3_._peg_._2194

6. D-Ribose 1,5-phosphomutase, EC 5.4.2.2, 5.4.2.7
   Ribose 1-phosphate <-> ribose-5-phosphate  (cytosol)
   Genes: 1256217_._3_._peg_._783 or (1256217_._3_._peg_._1041 or 1256217_._3_._peg_._1042)

7. D-Ribulose-5-phosphate 3-epimerase, EC 5.1.3.1
   D-Ribulose5-phosphate <-> D-Xylulose5-phosphate  (cytosol)
   Genes: 1256217_._3_._peg_._1412 or 1256217_._3_._peg_._335

8. D-Xylulose 5-phosphate D-glyceraldehyde-3-phosphate-lyase (adding phosphate; acetyl-phosphate-forming), EC 4.1.2.22, 4.1.2.9
   Phosphate + D-Xylulose5-phosphate -> H2O + Glyceraldehyde3-phosphate + Acetylphosphate  (cytosol)
   Genes: 1256217_._3_._peg_._1663 or 1256217_._3_._peg_._269

9. 2-dehydro-3-deoxy-D-gluconate-6-phosphate D-glyceraldehyde-3-phosphate-lyase, EC 4.1.2.-, 4.1.2.14
   2-Keto-3-deoxy-6-phosphogluconate <-> Pyruvate + Glyceraldehyde3-phosphate  (cytosol)
   Genes: (1256217_._3_._peg_._1183 or 1256217_._3_._peg_._2229 or 1256217_._3_._peg_._408) and 1256217_._3_._peg_._408

10. sedoheptulose-7-phosphate:D-glyceraldehyde-3-phosphate glyceronetransferase, EC 2.2.1.2
   Glyceraldehyde3-phosphate + Sedoheptulose7-phosphate <-> D-fructose-6-phosphate + D-Erythrose4-phosphate  (cytosol)
   Genes: 1256217_._3_._peg_._2181

11. 2-deoxy-D-ribose-5-phosphate acetaldehyde-lyase (D-glyceraldehyde-3-phosphate-forming), EC 4.1.2.4
   deoxyribose-5-phosphate <-> Acetaldehyde + Glyceraldehyde3-phosphate  (cytosol)
   Genes: 1256217_._3_._peg_._1234 or 1256217_._3_._peg_._784

12. ATP:2-dehydro-3-deoxy-D-gluconate 6-phosphotransferase, EC 2.7.1.178, 2.7.1.45
   ATP + 2-keto-3-deoxygluconate <-> ADP + H+ + 2-Keto-3-deoxy-6-phosphogluconate  (cytosol)
   Genes: 1256217_._3_._peg_._2637 or 1256217_._3_._peg_._2638 or 1256217_._3_._peg_._609

13. ATP:(R)-glycerate 2-phosphotransferase, EC 2.7.1.-, 2.7.1.165, 2.7.1.31
   ATP + Glycerate <-> ADP + H+ + 2-Phospho-D-glycerate  (cytosol)
   Genes: 1256217_._3_._peg_._2921

14. 2-Deoxy-D-ribose 1-phosphate 1,5-phosphomutase, EC 5.4.2.7
   deoxyribose-1-phosphate <-> deoxyribose-5-phosphate  (cytosol)
   Genes: 1256217_._3_._peg_._783

15. Deoxyribokinase, EC 2.7.1.15
   ADP + H+ + deoxyribose-5-phosphate <-> ATP + Thyminose  (cytosol)
   Genes: 1256217_._3_._peg_._2464

16. ATP:D-Gluconate 6-phosphotransferase, EC 2.7.1.12
   ATP + GLCN <-> ADP + H+ + 6-Phospho-D-gluconate  (cytosol)
   Genes: 1256217_._3_._peg_._1972 or 1256217_._3_._peg_._1972

17. 6-Phospho-D-gluconate:NADP+ 2-oxidoreductase (decarboxylating), EC 1.1.1.351, 1.1.1.44
   NADP + 6-Phospho-D-gluconate -> NADPH + CO2 + D-Ribulose5-phosphate  (cytosol)
   Genes: 1256217_._3_._peg_._1330 or 1256217_._3_._peg_._455

18. beta-D-Glucose-6-phosphate:NADP+ 1-oxoreductase, EC 1.1.1.49
   NADP + beta-D-Glucose 6-phosphate <-> NADPH + H+ + 6-phospho-D-glucono-1-5-lactone  (cytosol)
   Genes: 1256217_._3_._peg_._728

19. 6-Phospho-D-glucono-1,5-lactone lactonohydrolase, EC 3.1.1.31
   H2O + 6-phospho-D-glucono-1-5-lactone -> H+ + 6-Phospho-D-gluconate  (cytosol)
   Genes: 1256217_._3_._peg_._1570 or 1256217_._3_._peg_._1571

Genes: 1256217_._3_._peg_._1115, 1256217_._3_._peg_._1183, 1256217_._3_._peg_._2229, 1256217_._3_._peg_._408, 1256217_._3_._peg_._2464, 1256217_._3_._peg_._2637, 1256217_._3_._peg_._2638, 1256217_._3_._peg_._609, 1256217_._3_._peg_._1412, 1256217_._3_._peg_._335, 1256217_._3_._peg_._2921, 1256217_._3_._peg_._1570, 1256217_._3_._peg_._1571, 1256217_._3_._peg_._2181, 1256217_._3_._peg_._783, 1256217_._3_._peg_._1234, 1256217_._3_._peg_._784, 1256217_._3_._peg_._636, 1256217_._3_._peg_._904, 1256217_._3_._peg_._1330, 1256217_._3_._peg_._455, 1256217_._3_._peg_._1663, 1256217_._3_._peg_._269, 1256217_._3_._peg_._2193, 1256217_._3_._peg_._2194, 1256217_._3_._peg_._1972, 1256217_._3_._peg_._728, 1256217_._3_._peg_._1041, 1256217_._3_._peg_._1042

Subsystem: Pentose phosphate pathway